One subsystem of 486.36 (emmamglass/PATHGENN), a genome-scale metabolic model of Neisseria lactamica: 3 reactions and 2 genes.
The model file names no subsystems; reactions are grouped by the subsystem or pathway that their identifiers have in BiGG, VMH, KEGG or MetaCyc, so a group may be only a fragment of its pathway.
The model names genes by KEGG entries, such as azo:azo1883. These are probably homologs, not this organism's own genes.

reaction | equation | compartment | EC | gene rule | PMID
Prephytoene-Diphosphate Synthase | 2 Geranylgeranyl diphosphate -> PPi + H+ + Prephytoene diphosphate | cytosol | 2.5.1.32, 2.5.1.99 | azo:azo1883 or nla:NLA_9690 | -
Prephytoene-Diphosphate Synthase | Prephytoene diphosphate <-> 15-cis-Phytoene + PPi + H+ | cytosol | 2.5.1.32 | azo:azo1883 or nla:NLA_9690 | -
PSase | Prephytoene diphosphate <-> Phytoene + PPi + H+ | cytosol | 2.5.1.32 | azo:azo1883 or nla:NLA_9690 | -

Subsystem: Carotenoid biosynthesis